toxoflavin biosynthesis in an organism or community that the file does not name
Subsystem of HS (PaulineGHG/aucomana), a genome-scale metabolic model of an organism or community that the file does not name. It holds 3 reactions and 3 genes.

- 3 H2O + GTP => 2 H+ + diphosphate + 2,5-diamino-6-(5-phospho-D-ribosylamino)pyrimidin-4(3H)-one + formate in the cytosol. GTP cyclohydrolase II, encoded by (CP000802_1_3216) or (CP000802_1_1381).
- H+ + H2O + 2,5-diamino-6-(5-phospho-D-ribosylamino)pyrimidin-4(3H)-one => 5-amino-6-(5-phospho-D-ribosylamino)uracil + ammonium in the cytosol. riboflavin biosynthesis protein RibD, encoded by CP000802_1_0484.
- 5-amino-6-(5-phospho-D-ribosylamino)uracil + NADPH + H+ => 5-amino-6-(5-phospho-D-ribitylamino)uracil + NADP+ in the cytosol. riboflavin biosynthesis protein RibD, encoded by CP000802_1_0484.